Biosynthesis of cofactors - Paraburkholderia sprentiae (part 1 of 2)
KEGG pathway pspw01240
Organism: Paraburkholderia sprentiae (Prokaryotes > Bacteria > Betaproteobacteria > Paraburkholderia)
Projected from a reference pathway through KEGG orthologs, so not all of it need apply to this organism.
Class: Pathway map

[Heme biosynthesis, plants and bacteria, glutamate => heme (module M00121, complete in this genome)]
Step 1: L-Glutamate => L-Glutamyl-tRNA(Glu). tRNA(Glu) + L-Glutamate + ATP <=> L-Glutamyl-tRNA(Glu) + Diphosphate + AMP (R05578, EC 6.1.1.17). Catalysed by glutamyl-tRNA synthetase: gltX (BJG93_03370).
Step 2: L-Glutamyl-tRNA(Glu) => (S)-4-Amino-5-oxopentanoate. L-Glutamyl-tRNA(Glu) + NADPH + H+ <=> (S)-4-Amino-5-oxopentanoate + tRNA(Glu) + NADP+ (R04109, EC 1.2.1.70). Catalysed by glutamyl-tRNA reductase: hemA (BJG93_14610).
Step 3: (S)-4-Amino-5-oxopentanoate => 5-Aminolevulinate. 5-Aminolevulinate <=> (S)-4-Amino-5-oxopentanoate (R02272, EC 5.4.3.8). Catalysed by glutamate-1-semialdehyde 2,1-aminomutase: hemL (BJG93_00505).
Step 4: 5-Aminolevulinate => Porphobilinogen. 2 5-Aminolevulinate <=> Porphobilinogen + 2 H2O (R00036, EC 4.2.1.24). Catalysed by porphobilinogen synthase: hemB (BJG93_14165).
Step 5: Porphobilinogen => Hydroxymethylbilane. 4 Porphobilinogen + H2O <=> Hydroxymethylbilane + 4 Ammonia (R00084, EC 2.5.1.61). Catalysed by hydroxymethylbilane synthase: hemC (BJG93_08865).
Step 6: Hydroxymethylbilane => Uroporphyrinogen III. Hydroxymethylbilane <=> Uroporphyrinogen III + H2O (R03165, EC 4.2.1.75). Catalysed by uroporphyrinogen III methyltransferase / synthase: hemDX (BJG93_08860).
Step 7: Uroporphyrinogen III => Coproporphyrinogen III. Uroporphyrinogen III <=> Coproporphyrinogen III + 4 CO2 (R03197, EC 4.1.1.37). Catalysed by uroporphyrinogen decarboxylase: hemE (BJG93_13025).
Step 8: Coproporphyrinogen III => Protoporphyrinogen IX. Coproporphyrinogen III + Oxygen <=> Protoporphyrinogen IX + 2 CO2 + 2 H2O (R03220, EC 1.3.3.3). Catalysed by coproporphyrinogen III oxidase: hemF (BJG93_08100).
Step 9: Protoporphyrinogen IX => Protoporphyrin. Protoporphyrinogen IX + 3 Acceptor <=> Protoporphyrin + 3 Reduced acceptor (R12605, EC 1.3.99.-). Catalysed by protoporphyrinogen IX oxidase: BJG93_15450, BJG93_22570.
Step 10: Protoporphyrin => Heme. Protoporphyrin + Fe2+ <=> Heme + 2 H+ (R00310, EC 4.98.1.1). Catalysed by protoporphyrin/coproporphyrin ferrochelatase: hemH (BJG93_10390).

[Cobalamin biosynthesis, cobyrinate a,c-diamide => cobalamin (module M00122, complete in this genome)]
Step 1: Cob(II)yrinate a,c diamide => Adenosyl cobyrinate a,c diamide. 2 ATP + 2 Cob(II)yrinate a,c diamide + [Reduced NADPH---hemoprotein reductase] <=> 2 Triphosphate + 2 Adenosyl cobyrinate a,c diamide + [Oxidized NADPH---hemoprotein reductase] (R12184, EC 2.5.1.17). Catalysed by cob(I)alamin adenosyltransferase: BJG93_10445; cob(I)alamin adenosyltransferase: cobO (BJG93_27185).
Step 2: Adenosyl cobyrinate a,c diamide => Adenosyl cobyrinate hexaamide. Adenosyl cobyrinate a,c diamide + 4 L-Glutamine + 4 ATP + 4 H2O <=> Adenosyl cobyrinate hexaamide + 4 L-Glutamate + 4 Orthophosphate + 4 ADP (R05225, EC 6.3.5.10). Catalysed by adenosylcobyric acid synthase: BJG93_09115.
Step 3: Adenosyl cobyrinate hexaamide => Adenosyl cobinamide. ATP + Adenosyl cobyrinate hexaamide + (R)-1-Aminopropan-2-ol <=> ADP + Orthophosphate + Adenosyl cobinamide (R07302, EC 6.3.1.10). Catalysed by cobalamin biosynthesis protein CobC: cobD (BJG93_09130); adenosylcobinamide-phosphate synthase: BJG93_01330, cbiB (BJG93_09125).
Step 4: Adenosyl cobinamide => Adenosyl cobinamide phosphate. Adenosyl cobinamide + ATP <=> Adenosyl cobinamide phosphate + ADP (R05221, EC 2.7.1.156). Catalysed by adenosylcobinamide kinase / adenosylcobinamide-phosphate guanylyltransferase: cobU (BJG93_09120). Alternatively: Adenosyl cobinamide + GTP <=> Adenosyl cobinamide phosphate + GDP (R06558, EC 2.7.1.156). Catalysed by adenosylcobinamide kinase / adenosylcobinamide-phosphate guanylyltransferase: cobU.
* Alternative to steps 3-4: Adenosyl cobyrinate hexaamide => Adenosyl cobinamide phosphate. Adenosyl cobyrinate hexaamide + D-1-Aminopropan-2-ol O-phosphate + ATP <=> Adenosyl cobinamide phosphate + ADP + Orthophosphate (R06529, EC 6.3.1.10). Catalysed by cobalamin biosynthesis protein CobC: cobD; adenosylcobinamide-phosphate synthase: BJG93_01330, cbiB.
Step 5: Adenosyl cobinamide phosphate => Adenosine-GDP-cobinamide. Adenosyl cobinamide phosphate + GTP <=> Adenosine-GDP-cobinamide + Diphosphate (R05222, EC 2.7.7.62). Catalysed by adenosylcobinamide kinase / adenosylcobinamide-phosphate guanylyltransferase: cobU.
Step 6: New starting compound: Dimethylbenzimidazole => N1-(5-Phospho-alpha-D-ribosyl)-5,6-dimethylbenzimidazole. Nicotinate D-ribonucleotide + Dimethylbenzimidazole <=> Nicotinate + N1-(5-Phospho-alpha-D-ribosyl)-5,6-dimethylbenzimidazole + H+ (R04148, EC 2.4.2.21). Catalysed by nicotinate-nucleotide--dimethylbenzimidazole phosphoribosyltransferase: cobT (BJG93_09150).
Step 7: N1-(5-Phospho-alpha-D-ribosyl)-5,6-dimethylbenzimidazole => alpha-Ribazole. N1-(5-Phospho-alpha-D-ribosyl)-5,6-dimethylbenzimidazole + H2O <=> alpha-Ribazole + Orthophosphate (R04594, EC 3.1.3.73). Catalysed by alpha-ribazole phosphatase: cobC (BJG93_09140).
Step 8: Adenosine-GDP-cobinamide + alpha-Ribazole => Cobamide coenzyme. Cobamide coenzyme + GMP <=> Adenosine-GDP-cobinamide + alpha-Ribazole (R05223, EC 2.7.8.26). Catalysed by adenosylcobinamide-GDP ribazoletransferase: BJG93_09145.

[Ubiquinone biosynthesis, prokaryotes, chorismate (+ polyprenyl-PP) => ubiquinol (module M00117, complete in this genome)]
Step 1: Chorismate <=> 4-Hydroxybenzoate. 4-Hydroxybenzoate + Pyruvate <=> Chorismate (R01302, EC 4.1.3.40). Catalysed by chorismate lyase: BJG93_08515.
Step 2: 4-Hydroxybenzoate + all-trans-Polyprenyl diphosphate => 4-Hydroxy-3-polyprenylbenzoate. all-trans-Polyprenyl diphosphate + 4-Hydroxybenzoate <=> 4-Hydroxy-3-polyprenylbenzoate + Diphosphate (R05000, EC 2.5.1.39). Catalysed by 4-hydroxybenzoate polyprenyltransferase: ubiA (BJG93_10480).
Step 3: 4-Hydroxy-3-polyprenylbenzoate => 2-Polyprenylphenol. 2-Polyprenylphenol + CO2 <=> 4-Hydroxy-3-polyprenylbenzoate (R04985, EC 4.1.1.98). Catalysed by 4-hydroxy-3-polyprenylbenzoate decarboxylase: BJG93_00395; flavin prenyltransferase: BJG93_04775, BJG93_14590.
Step 4: 2-Polyprenylphenol => 2-Polyprenyl-6-hydroxyphenol. 2-Polyprenylphenol + NADPH + H+ + Oxygen <=> 2-Polyprenyl-6-hydroxyphenol + NADP+ + H2O (R08768, EC 1.14.13.240). Catalysed by 2-polyprenylphenol 6-hydroxylase: BJG93_14675.
Step 5: 2-Polyprenyl-6-hydroxyphenol => 2-Polyprenyl-6-methoxyphenol. 2-Polyprenyl-6-hydroxyphenol + S-Adenosyl-L-methionine <=> 2-Polyprenyl-6-methoxyphenol + S-Adenosyl-L-homocysteine (R08769, EC 2.1.1.222). Catalysed by 2-polyprenyl-6-hydroxyphenyl methylase / 3-demethylubiquinone-9 3-methyltransferase: ubiG (BJG93_01135).
Step 6: 2-Polyprenyl-6-methoxyphenol => 2-Methoxy-6-all-trans-polyprenyl-1,4-benzoquinol. 2-Polyprenyl-6-methoxyphenol + Oxygen <=> 2-Methoxy-6-all-trans-polyprenyl-1,4-benzoquinol + H2O (R12658, EC 1.14.13.-). Catalysed by 2-octaprenyl-6-methoxyphenol hydroxylase: BJG93_15615.
Step 7: 2-Methoxy-6-all-trans-polyprenyl-1,4-benzoquinol => 5-Methoxy-2-methyl-3-(all-trans-polyprenyl)benzene-1,4-diol. S-Adenosyl-L-methionine + 2-Methoxy-6-all-trans-polyprenyl-1,4-benzoquinol <=> S-Adenosyl-L-homocysteine + 5-Methoxy-2-methyl-3-(all-trans-polyprenyl)benzene-1,4-diol (R09737, EC 2.1.1.201). Catalysed by demethylmenaquinone methyltransferase / 2-methoxy-6-polyprenyl-1,4-benzoquinol methylase: ubiE (BJG93_10805).
Step 8: 5-Methoxy-2-methyl-3-(all-trans-polyprenyl)benzene-1,4-diol => 3-Demethylubiquinol. 5-Methoxy-2-methyl-3-(all-trans-polyprenyl)benzene-1,4-diol + Reduced acceptor + Oxygen <=> 3-Demethylubiquinol + Acceptor + H2O (R12067, EC 1.14.99.60). Catalysed by 3-demethoxyubiquinol 3-hydroxylase: coq7 (BJG93_14945).
Step 9: 3-Demethylubiquinol => Ubiquinol. S-Adenosyl-L-methionine + 3-Demethylubiquinol <=> S-Adenosyl-L-homocysteine + Ubiquinol (R12657, EC 2.1.1.64). Catalysed by 2-polyprenyl-6-hydroxyphenyl methylase / 3-demethylubiquinone-9 3-methyltransferase: ubiG.

[Tetrahydrofolate biosynthesis, GTP => THF (module M00126, complete in this genome)]
Step 1: GTP => Formamidopyrimidine nucleoside triphosphate. GTP + H2O <=> Formamidopyrimidine nucleoside triphosphate (R00428, EC 3.5.4.16). Catalysed by GTP cyclohydrolase IA: folE (BJG93_23320); GTP cyclohydrolase IB: BJG93_20700.
Step 2: Formamidopyrimidine nucleoside triphosphate => 2,5-Diaminopyrimidine nucleoside triphosphate. Formamidopyrimidine nucleoside triphosphate + H2O <=> 2,5-Diaminopyrimidine nucleoside triphosphate + Formate (R05046, EC 3.5.4.16). Catalysed by GTP cyclohydrolase IA: folE; GTP cyclohydrolase IB: BJG93_20700.
Step 3: 2,5-Diaminopyrimidine nucleoside triphosphate <=> 2,5-Diamino-6-(5'-triphosphoryl-3',4'-trihydroxy-2'-oxopentyl)-amino-4-oxopyrimidine (R05048, EC 3.5.4.16). Catalysed by GTP cyclohydrolase IA: folE; GTP cyclohydrolase IB: BJG93_20700.
Step 4: 2,5-Diamino-6-(5'-triphosphoryl-3',4'-trihydroxy-2'-oxopentyl)-amino-4-oxopyrimidine => 7,8-Dihydroneopterin 3'-triphosphate. 7,8-Dihydroneopterin 3'-triphosphate + H2O <=> 2,5-Diamino-6-(5'-triphosphoryl-3',4'-trihydroxy-2'-oxopentyl)-amino-4-oxopyrimidine (R04639, EC 3.5.4.16). Catalysed by GTP cyclohydrolase IA: folE; GTP cyclohydrolase IB: BJG93_20700.
Step 5: 7,8-Dihydroneopterin 3'-triphosphate => Dihydroneopterin phosphate. 7,8-Dihydroneopterin 3'-triphosphate + H2O <=> Dihydroneopterin phosphate + Diphosphate (R04638, EC 3.6.1.67). Catalysed by dihydroneopterin triphosphate diphosphatase: nudB (BJG93_10765).
Step 6: Dihydroneopterin phosphate => 7,8-Dihydroneopterin. Reaction R04621. No gene is listed for this step.
Step 7: 7,8-Dihydroneopterin => 6-(Hydroxymethyl)-7,8-dihydropterin. 7,8-Dihydroneopterin <=> Glycolaldehyde + 6-(Hydroxymethyl)-7,8-dihydropterin (R03504, EC 4.1.2.25). Catalysed by 7,8-dihydroneopterin aldolase/epimerase/oxygenase: BJG93_13680, BJG93_19420.
Step 8: 6-(Hydroxymethyl)-7,8-dihydropterin => 6-Hydroxymethyl-7,8-dihydropterin diphosphate. ATP + 6-(Hydroxymethyl)-7,8-dihydropterin <=> AMP + 6-Hydroxymethyl-7,8-dihydropterin diphosphate (R03503, EC 2.7.6.3). Catalysed by 2-amino-4-hydroxy-6-hydroxymethyldihydropteridine diphosphokinase: folK (BJG93_10350).
Step 9: From the product of step 7: 6-(Hydroxymethyl)-7,8-dihydropterin => Dihydropteroate. 6-(Hydroxymethyl)-7,8-dihydropterin + 4-Aminobenzoate <=> Dihydropteroate + H2O (R03066, EC 2.5.1.15). Catalysed by dihydropteroate synthase: folP (BJG93_01890).
Step 10: From the product of step 8: 6-Hydroxymethyl-7,8-dihydropterin diphosphate => Dihydropteroate. 6-Hydroxymethyl-7,8-dihydropterin diphosphate + 4-Aminobenzoate <=> Diphosphate + Dihydropteroate (R03067, EC 2.5.1.15). Catalysed by dihydropteroate synthase: folP.
Step 11: Dihydropteroate => Dihydrofolate. ATP + Dihydropteroate + L-Glutamate <=> ADP + Orthophosphate + Dihydrofolate (R02237, EC 6.3.2.12, 6.3.2.17). Catalysed by dihydrofolate synthase / folylpolyglutamate synthase: folC (BJG93_20975).
Step 12: Dihydrofolate <=> Tetrahydrofolate. Tetrahydrofolate + NAD+ <=> Dihydrofolate + NADH + H+ (R00936, EC 1.5.1.3). Catalysed by dihydrofolate reductase: BJG93_01370. Alternatively: Tetrahydrofolate + NADP+ <=> Dihydrofolate + NADPH + H+ (R00939, EC 1.5.1.3). Catalysed by dihydrofolate reductase: BJG93_01370.

[NAD biosynthesis, aspartate => quinolinate => NAD (module M00115, complete in this genome)]
Step 1: L-Aspartate => Iminoaspartate. L-Aspartate + Oxygen <=> Iminoaspartate + Hydrogen peroxide (R00481, EC 1.4.3.16). Catalysed by L-aspartate oxidase: nadB (BJG93_00175).
Step 2: Iminoaspartate => Quinolinate. Quinolinate + 2 H2O + Orthophosphate <=> Iminoaspartate + Glycerone phosphate (R04292, EC 2.5.1.72). Catalysed by quinolinate synthase: nadA (BJG93_00165).
Step 3: Quinolinate => Nicotinate D-ribonucleotide. Nicotinate D-ribonucleotide + Diphosphate + CO2 <=> Quinolinate + 5-Phospho-alpha-D-ribose 1-diphosphate (R03348, EC 2.4.2.19). Catalysed by nicotinate-nucleotide pyrophosphorylase (carboxylating): nadC (BJG93_00170).
Step 4: Nicotinate D-ribonucleotide => Deamino-NAD+. ATP + Nicotinate D-ribonucleotide <=> Diphosphate + Deamino-NAD+ (R03005, EC 2.7.7.18). Catalysed by nicotinate-nucleotide adenylyltransferase: BJG93_08105.
Step 5: Deamino-NAD+ => NAD+. ATP + Deamino-NAD+ + Ammonia <=> AMP + Diphosphate + NAD+ (R00189, EC 6.3.1.5). Catalysed by NAD+ synthase: nadE (BJG93_30725). Alternatively: ATP + Deamino-NAD+ + L-Glutamine + H2O <=> AMP + Diphosphate + NAD+ + L-Glutamate (R00257, EC 6.3.5.1). Catalysed by NAD+ synthase (glutamine-hydrolysing): BJG93_08755.

[Pyrimidine ribonucleotide biosynthesis, UMP => UDP/UTP,CDP/CTP (module M00052, complete in this genome)]
Step 1: UMP <=> UDP. ATP + UMP <=> ADP + UDP (R00158, EC 2.7.4.22). Catalysed by uridylate kinase: pyrH (BJG93_03590).
Step 2: UDP <=> UTP. ATP + UDP <=> ADP + UTP (R00156, EC 2.7.4.6). Catalysed by nucleoside-diphosphate kinase: ndk (BJG93_03115).
Step 3: UTP => CTP. ATP + UTP + Ammonia <=> ADP + Orthophosphate + CTP (R00571, EC 6.3.4.2). Catalysed by CTP synthase: BJG93_03025. Alternatively: ATP + UTP + L-Glutamine + H2O <=> ADP + Orthophosphate + CTP + L-Glutamate (R00573, EC 6.3.4.2). Catalysed by CTP synthase: BJG93_03025.
Step 4: CTP <=> CDP. ATP + CDP <=> ADP + CTP (R00570, EC 2.7.4.6). Catalysed by nucleoside-diphosphate kinase: ndk.

[Pantothenate biosynthesis, valine/L-aspartate => pantothenate (module M00119, complete in this genome)]
Step 1: L-Valine <=> 3-Methyl-2-oxobutanoic acid. L-Valine + 2-Oxoglutarate <=> 3-Methyl-2-oxobutanoic acid + L-Glutamate (R01214, EC 2.6.1.42). Catalysed by branched-chain amino acid aminotransferase: BJG93_15920.
Step 2: 3-Methyl-2-oxobutanoic acid => 2-Dehydropantoate. 5,10-Methylenetetrahydrofolate + 3-Methyl-2-oxobutanoic acid + H2O <=> Tetrahydrofolate + 2-Dehydropantoate (R01226, EC 2.1.2.11). Catalysed by 3-methyl-2-oxobutanoate hydroxymethyltransferase: panB (BJG93_10360).
Step 3: 2-Dehydropantoate => (R)-Pantoate. (R)-Pantoate + NADP+ <=> 2-Dehydropantoate + NADPH + H+ (R02472, EC 1.1.1.169). Catalysed by 2-dehydropantoate 2-reductase: BJG93_18700, panE (BJG93_23620), BJG93_26275.
Step 4: New starting compound: L-Aspartate => beta-Alanine. L-Aspartate <=> beta-Alanine + CO2 (R00489, EC 4.1.1.11). Catalysed by aspartate 1-decarboxylase: BJG93_09100.
Step 5: (R)-Pantoate + beta-Alanine => Pantothenate. ATP + (R)-Pantoate + beta-Alanine <=> AMP + Diphosphate + Pantothenate (R02473, EC 6.3.2.1). Catalysed by pantoate--beta-alanine ligase: panC (BJG93_09095), panC (BJG93_29520).

[Coenzyme A biosynthesis, pantothenate => CoA (module M00120, complete in this genome)]
Step 1: Pantothenate => D-4'-Phosphopantothenate. ATP + Pantothenate <=> ADP + D-4'-Phosphopantothenate (R03018, EC 2.7.1.33). Catalysed by type III pantothenate kinase: BJG93_11470.
Step 2: D-4'-Phosphopantothenate => (R)-4'-Phosphopantothenoyl-L-cysteine. CTP + D-4'-Phosphopantothenate + L-Cysteine <=> CMP + Diphosphate + (R)-4'-Phosphopantothenoyl-L-cysteine (R04231, EC 6.3.2.5). Catalysed by phosphopantothenoylcysteine decarboxylase / phosphopantothenate---cysteine ligase: coaBC (BJG93_00125).
Step 3: (R)-4'-Phosphopantothenoyl-L-cysteine => Pantetheine 4'-phosphate. (R)-4'-Phosphopantothenoyl-L-cysteine <=> Pantetheine 4'-phosphate + CO2 (R03269, EC 4.1.1.36). Catalysed by phosphopantothenoylcysteine decarboxylase / phosphopantothenate---cysteine ligase: coaBC.
Step 4: Pantetheine 4'-phosphate => Dephospho-CoA. ATP + Pantetheine 4'-phosphate <=> Diphosphate + Dephospho-CoA (R03035, EC 2.7.7.3). Catalysed by pantetheine-phosphate adenylyltransferase: coaD (BJG93_11110).
Step 5: Dephospho-CoA => CoA. ATP + Dephospho-CoA <=> ADP + CoA (R00130, EC 2.7.1.24). Catalysed by dephospho-CoA kinase: coaE (BJG93_15075).

[Biotin biosynthesis, pimeloyl-ACP/CoA => biotin (module M00123, complete in this genome)]
Step 1: Pimeloyl-[acyl-carrier protein] => 8-Amino-7-oxononanoate. Pimeloyl-[acyl-carrier protein] + L-Alanine <=> 8-Amino-7-oxononanoate + Acyl-carrier protein + CO2 (R10124, EC 2.3.1.47). Catalysed by 8-amino-7-oxononanoate synthase: bioF (BJG93_11635), BJG93_26990.
Step 2: New starting compound: Pimeloyl-CoA => 8-Amino-7-oxononanoate. Pimeloyl-CoA + L-Alanine <=> 8-Amino-7-oxononanoate + CoA + CO2 (R03210, EC 2.3.1.47). Catalysed by 8-amino-7-oxononanoate synthase: bioF, BJG93_26990.
Step 3: 8-Amino-7-oxononanoate => 7,8-Diaminononanoate. S-Adenosyl-L-methionine + 8-Amino-7-oxononanoate <=> S-Adenosyl-4-methylthio-2-oxobutanoate + 7,8-Diaminononanoate (R03231, EC 2.6.1.62). Catalysed by adenosylmethionine---8-amino-7-oxononanoate aminotransferase: bioA (BJG93_11630).
Step 4: 7,8-Diaminononanoate => Dethiobiotin. ATP + 7,8-Diaminononanoate + CO2 <=> ADP + Orthophosphate + Dethiobiotin (R03182, EC 6.3.3.3). Catalysed by dethiobiotin synthetase: bioD (BJG93_11640).
Step 5: Dethiobiotin => Biotin. Dethiobiotin + Sulfur donor + 2 S-Adenosyl-L-methionine + 2 e- + 2 H+ <=> Biotin + 2 L-Methionine + 2 5'-Deoxyadenosine (R01078, EC 2.8.1.6). Catalysed by biotin synthase: bioB (BJG93_11645).

[Molybdenum cofactor biosynthesis, GTP => molybdenum cofactor (module M00880, complete in this genome)]
Step 1: GTP => (8S)-3',8-Cyclo-7,8-dihydroguanosine 5'-triphosphate. GTP + S-Adenosyl-L-methionine + Reduced acceptor <=> (8S)-3',8-Cyclo-7,8-dihydroguanosine 5'-triphosphate + 5'-Deoxyadenosine + L-Methionine + Acceptor (R09394, EC 4.1.99.22). Catalysed by GTP 3',8-cyclase: moaA (BJG93_01560).
Step 2: (8S)-3',8-Cyclo-7,8-dihydroguanosine 5'-triphosphate => Precursor Z. (8S)-3',8-Cyclo-7,8-dihydroguanosine 5'-triphosphate + H2O <=> Precursor Z + Diphosphate (R11372, EC 4.6.1.17). Catalysed by cyclic pyranopterin monophosphate synthase: moaC (BJG93_15885).
Step 3: Precursor Z => Molybdopterin. Precursor Z + 2 Thiocarboxy-[sulfur-carrier protein] <=> Molybdopterin + 2 Sulfur-carrier protein (R09395, EC 2.8.1.12). Catalysed by molybdopterin synthase catalytic subunit: BJG93_05930.
Step 4: Molybdopterin => Adenylated molybdopterin. ATP + Molybdopterin <=> Diphosphate + Adenylated molybdopterin (R09726, EC 2.7.7.75). Catalysed by molybdopterin adenylyltransferase: mog (BJG93_01355).
Step 5: Adenylated molybdopterin => Molybdoenzyme molybdenum cofactor. Adenylated molybdopterin + Molybdate <=> Molybdoenzyme molybdenum cofactor + AMP + H2O (R09735, EC 2.10.1.1). Catalysed by molybdopterin molybdotransferase: BJG93_01550, BJG93_05940.

[Adenine ribonucleotide biosynthesis, IMP => ADP,ATP (module M00049, complete in this genome)]
Step 1: IMP => N6-(1,2-Dicarboxyethyl)-AMP. GTP + IMP + L-Aspartate <=> GDP + Orthophosphate + N6-(1,2-Dicarboxyethyl)-AMP (R01135, EC 6.3.4.4). Catalysed by adenylosuccinate synthase: BJG93_03185, BJG93_11850.
Step 2: N6-(1,2-Dicarboxyethyl)-AMP => AMP. N6-(1,2-Dicarboxyethyl)-AMP <=> Fumarate + AMP (R01083, EC 4.3.2.2). Catalysed by adenylosuccinate lyase: purB (BJG93_15480).
Step 3: AMP => ADP. ATP + AMP <=> 2 ADP (R00127, EC 2.7.4.3). Catalysed by adenylate kinase: adk (BJG93_16325).
Step 4: ADP => ATP. ATP + NDP <=> ADP + Nucleoside triphosphate (R00331, EC 2.7.4.6). Catalysed by nucleoside-diphosphate kinase: ndk.

[Lipoic acid biosynthesis, plants and bacteria, octanoyl-ACP => dihydrolipoyl-E2/H (module M00881, complete in this genome)]
Step 1: Octanoyl-[acp] => [Lipoyl-carrier protein E2]-N6-octanoyl-L-lysine. Octanoyl-[acp] + Lipoyl-carrier protein E2 <=> [Lipoyl-carrier protein E2]-N6-octanoyl-L-lysine + Acyl-carrier protein (R12427, EC 2.3.1.181). Catalysed by lipoyl(octanoyl) transferase: lipB (BJG93_11400).
Step 2: [Lipoyl-carrier protein E2]-N6-octanoyl-L-lysine => Enzyme N6-(dihydrolipoyl)lysine. [Lipoyl-carrier protein E2]-N6-octanoyl-L-lysine + [Fe-S] cluster scaffold protein carrying a [4Fe-4S]2+ cluster + 2 S-Adenosyl-L-methionine + 2 Reduced [2Fe-2S] ferredoxin + 8 H+ <=> Enzyme N6-(dihydrolipoyl)lysine + [Fe-S] cluster scaffold protein + 2 Hydrogen sulfide + 4 Fe2+ + 2 L-Methionine + 2 5'-Deoxyadenosine + 2 Oxidized [2Fe-2S] ferredoxin (R12423, EC 2.8.1.8). Catalysed by lipoyl synthase: lipA (BJG93_11395).
Step 3: From the substrate of step 1: Octanoyl-[acp] => [Glycine cleavage system H]-N6-octanoyl-L-lysine. Octanoyl-[acp] + Glycine cleavage system H <=> [Glycine cleavage system H]-N6-octanoyl-L-lysine + Acyl-carrier protein (R12428, EC 2.3.1.181). Catalysed by lipoyl(octanoyl) transferase: lipB.
Step 4: [Glycine cleavage system H]-N6-octanoyl-L-lysine => Dihydrolipoylprotein. [Glycine cleavage system H]-N6-octanoyl-L-lysine + [Fe-S] cluster scaffold protein carrying a [4Fe-4S]2+ cluster + 2 S-Adenosyl-L-methionine + 2 Reduced [2Fe-2S] ferredoxin + 8 H+ <=> Dihydrolipoylprotein + [Fe-S] cluster scaffold protein + 2 Hydrogen sulfide + 4 Fe2+ + 2 L-Methionine + 2 5'-Deoxyadenosine + 2 Oxidized [2Fe-2S] ferredoxin (R12424, EC 2.8.1.8). Catalysed by lipoyl synthase: lipA.

[Glutathione biosynthesis, glutamate => glutathione (module M00118, complete in this genome)]
Step 1: L-Glutamate => gamma-L-Glutamyl-L-cysteine. ATP + L-Glutamate + L-Cysteine <=> ADP + Orthophosphate + gamma-L-Glutamyl-L-cysteine (R00894, EC 6.3.2.2). Catalysed by glutamate---cysteine ligase: gshA (BJG93_11340), gshA (BJG93_12715).
Step 2: gamma-L-Glutamyl-L-cysteine => Glutathione. ATP + gamma-L-Glutamyl-L-cysteine + Glycine <=> ADP + Orthophosphate + Glutathione (R00497, EC 6.3.2.3). Catalysed by glutathione synthase: gshB (BJG93_11335).

[Cobalamin biosynthesis, anaerobic, uroporphyrinogen III => sirohydrochlorin => cobyrinate a,c-diamide (module M00924, partly present)]
Step 1: Uroporphyrinogen III => Precorrin 2. 2 S-Adenosyl-L-methionine + Uroporphyrinogen III <=> 2 S-Adenosyl-L-homocysteine + Precorrin 2 (R03194, EC 2.1.1.107). Catalysed by uroporphyrin-III C-methyltransferase: cobA (BJG93_04915), cobA (BJG93_09245), cobA (BJG93_27180); uroporphyrinogen III methyltransferase / synthase: hemDX.
Step 2: Precorrin 2 => Sirohydrochlorin. Reaction R03947. No gene is listed for this step.
Step 3: Sirohydrochlorin => Cobalt-sirohydrochlorin. Sirohydrochlorin + Cobalt ion <=> Cobalt-sirohydrochlorin + 2 H+ (R05807, EC 4.99.1.3). Catalysed by sirohydrochlorin cobaltochelatase: BJG93_09240.
Step 4: Cobalt-sirohydrochlorin => Cobalt-factor III. Cobalt-sirohydrochlorin + S-Adenosyl-L-methionine <=> Cobalt-factor III + S-Adenosyl-L-homocysteine (R05808, EC 2.1.1.151). Catalysed by precorrin-2/cobalt-factor-2 C20-methyltransferase: BJG93_26315.
Step 5: Cobalt-factor III => Cobalt-precorrin 4. S-Adenosyl-L-methionine + Cobalt-factor III + Reduced acceptor <=> S-Adenosyl-L-homocysteine + Cobalt-precorrin 4 + Acceptor (R11580, EC 2.1.1.272). Catalysed by cobalt-precorrin 5A hydrolase / cobalt-factor III methyltransferase / precorrin-3B C17-methyltransferase: cobJ (BJG93_26310).
Step 6: Cobalt-precorrin 4 => Cobalt-precorrin 5A. Cobalt-precorrin 4 + S-Adenosyl-L-methionine <=> Cobalt-precorrin 5A + S-Adenosyl-L-homocysteine (R05810, EC 2.1.1.271). Catalysed by precorrin-4/cobalt-precorrin-4 C11-methyltransferase: cobM (BJG93_26350).
Step 7: Cobalt-precorrin 5A => Cobalt-precorrin 5B. Cobalt-precorrin 5A + H2O <=> Cobalt-precorrin 5B + Acetaldehyde (R07772, EC 3.7.1.12). Catalysed by cobalt-precorrin 5A hydrolase / cobalt-factor III methyltransferase / precorrin-3B C17-methyltransferase: cobJ.
Step 8: Cobalt-precorrin 5B => Cobalt-precorrin 6. Cobalt-precorrin 5B + S-Adenosyl-L-methionine <=> Cobalt-precorrin 6 + S-Adenosyl-L-homocysteine (R07773, EC 2.1.1.195). Catalysed by cobalt-precorrin-5B (C1)-methyltransferase: BJG93_26340.
Step 9: Cobalt-precorrin 6 => Cobalt-dihydro-precorrin 6. Cobalt-precorrin 6 + NADH + H+ <=> Cobalt-dihydro-precorrin 6 + NAD+ (R05812, EC 1.3.1.106). Catalysed by precorrin-6A/cobalt-precorrin-6A reductase: BJG93_26345.
Step 10: Cobalt-dihydro-precorrin 6 => Cobalt-precorrin 7. Cobalt-dihydro-precorrin 6 + S-Adenosyl-L-methionine <=> Cobalt-precorrin 7 + S-Adenosyl-L-homocysteine + CO2 (R07774, EC 2.1.1.196). Catalysed by precorrin-6B C5,15-methyltransferase / cobalt-precorrin-6B C5,C15-methyltransferase: BJG93_26335.
Step 11: Cobalt-precorrin 7 => Cobalt-precorrin 8. Cobalt-precorrin 7 + S-Adenosyl-L-methionine <=> Cobalt-precorrin 8 + S-Adenosyl-L-homocysteine (R07775, EC 2.1.1.289). Catalysed by precorrin-6B C5,15-methyltransferase / cobalt-precorrin-6B C5,C15-methyltransferase: BJG93_26335.
Step 12: Cobalt-precorrin 8 <=> Cobyrinate (R05814, EC 5.4.99.60). Catalysed by precorrin-8X/cobalt-precorrin-8 methylmutase: BJG93_26320.
Step 13: Cobyrinate => Cob(II)yrinate a,c diamide. Cobyrinate + 2 L-Glutamine + 2 ATP + 2 H2O <=> Cob(II)yrinate a,c diamide + 2 L-Glutamate + 2 ADP + 2 Orthophosphate (R05815, EC 6.3.5.11). Catalysed by cobyrinic acid a,c-diamide synthase: BJG93_27190.

[Cobalamin biosynthesis, aerobic, uroporphyrinogen III => precorrin 2 => cobyrinate a,c-diamide (module M00925, partly present)]
Step 1: Uroporphyrinogen III => Precorrin 2. Reaction R03194 (cobA, hemDX), as in step 1 of module M00924.
Step 2: Precorrin 2 => Precorrin 3A. S-Adenosyl-L-methionine + Precorrin 2 <=> S-Adenosyl-L-homocysteine + Precorrin 3A + H+ (R03948, EC 2.1.1.130). Catalysed by precorrin-2/cobalt-factor-2 C20-methyltransferase: BJG93_26315.
Step 3: Precorrin 3A => Precorrin 3B. Precorrin 3A + Oxygen + NADH + H+ <=> Precorrin 3B + NAD+ + H2O (R05217, EC 1.14.13.83). Catalysed by precorrin-3B synthase: cobG (BJG93_26325).
Step 4: Precorrin 3B => Precorrin 4. S-Adenosyl-L-methionine + Precorrin 3B <=> S-Adenosyl-L-homocysteine + Precorrin 4 (R05180, EC 2.1.1.131). Catalysed by cobalt-precorrin 5A hydrolase / cobalt-factor III methyltransferase / precorrin-3B C17-methyltransferase: cobJ.
Step 5: Precorrin 4 => Precorrin 5. S-Adenosyl-L-methionine + Precorrin 4 <=> S-Adenosyl-L-homocysteine + Precorrin 5 (R05181, EC 2.1.1.133). Catalysed by precorrin-4/cobalt-precorrin-4 C11-methyltransferase: cobM.
Step 6: Precorrin 5 => Precorrin 6X. Reaction R05219. No gene is listed for this step.
Step 7: Precorrin 6X => Precorrin 6Y. Precorrin 6Y + NADP+ <=> Precorrin 6X + NADPH + H+ (R05150, EC 1.3.1.54). Catalysed by precorrin-6A/cobalt-precorrin-6A reductase: BJG93_26345.
Step 8: Precorrin 6Y => Precorrin 8X. 2 S-Adenosyl-L-methionine + Precorrin 6Y <=> 2 S-Adenosyl-L-homocysteine + Precorrin 8X + CO2 (R05149, EC 2.1.1.132). Catalysed by precorrin-6B C5,15-methyltransferase / cobalt-precorrin-6B C5,C15-methyltransferase: BJG93_26335.
